blankName (saracardoso/Metabolic_Models): Transport reactions (part 4 of 21)
Organism: Homo sapiens
4034 reactions and 586 genes.

reaction | equation | compartment | EC | gene rule | PMID
Arachidonate (N-C18:1) Transport by FATP | arachidonate [extracellular] + ATP [cytosol] + CoA [cytosol] -> AMP [cytosol] + arachidonyl-CoA [cytosol] + PPi [cytosol] | several | - | SLC27A1 or SLC27A4 | -
MAR03014 | arachidonyl-CoA [cytosol] + ATP [cytosol] + H2O [cytosol] -> ADP [cytosol] + arachidonyl-CoA [peroxisome] + H+ [cytosol] + Pi [cytosol] | several | - | IDH3G or PDZD4 or ABCD1 or SLC6A8 or PNCK or DUSP9 or SSR4 or SRPK3 or BCAP31 or PLXNB3 or L1CAM | 18619829 Closed in the default model.
Fatty Acid Intracellular Transport | arachidonyl-CoA [cytosol] <-> arachidonyl-CoA [peroxisome] | several | 2.3.1.21 | - | -
MAR05443 | ATP [cytosol] + glutathionyl-leukotriene C4 [cytosol] + H2O [cytosol] -> ADP [cytosol] + glutathionyl-leukotriene C4 [extracellular] + H+ [cytosol] + Pi [cytosol] | several | - | ABCC5 | -
MAR06148 | glutathionyl-leukotriene C4 [cytosol] + HCO3- [cytosol] + leukotriene A4 [extracellular] -> glutathionyl-leukotriene C4 [extracellular] + HCO3- [extracellular] + leukotriene A4 [cytosol] | several | - | SLCO1B1 | 14579113, 11076396 Closed in the default model.
MAR06254 | leukotriene A4 [cytosol] -> leukotriene A4 [extracellular] | several | - | SLC22A10 | 12883891, 12856180, 11023036, 1554704, 18021224, 4553030, 793184, 8725559, 8781017, 12739169 Closed in the default model.
MAR06149 | HCO3- [cytosol] + leukotriene A4 [extracellular] + S-glutathionyl-2-4-dinitrobenzene [cytosol] -> HCO3- [extracellular] + leukotriene A4 [cytosol] + S-glutathionyl-2-4-dinitrobenzene [extracellular] | several | - | SLCO1B1 | 14579113, 11076396 Closed in the default model.
MAR01094 | leukotriene A4 [cytosol] -> leukotriene A4 [nucleus] | several | - | - | - Closed in the default model.
MAR08914 | leukotriene A4 [cytosol] -> leukotriene A4 [endoplasmic reticulum] | several | - | - | - Closed in the default model.
MAR06150 | HCO3- [cytosol] + leukotriene A4 [extracellular] + S-glutathionyl-ethacrynic acid [cytosol] -> HCO3- [extracellular] + leukotriene A4 [cytosol] + S-glutathionyl-ethacrynic acid [extracellular] | several | - | SLCO1B1 | 14579113, 11076396 Closed in the default model.
MAR06221 | GSH [cytosol] + HCO3- [cytosol] + leukotriene A4 [extracellular] -> GSH [extracellular] + HCO3- [extracellular] + leukotriene A4 [cytosol] | several | - | SLCO2A1 | 11076394, 11076396, 14579113 Closed in the default model.
MAR06169 | glutathionyl-leukotriene C4 [cytosol] + HCO3- [cytosol] + prostaglandin B1 [extracellular] -> glutathionyl-leukotriene C4 [extracellular] + HCO3- [extracellular] + prostaglandin B1 [cytosol] | several | - | SLCO1B1 | 14579113, 11076396 Closed in the default model.
MAR06261 | prostaglandin B1 [cytosol] -> prostaglandin B1 [extracellular] | several | - | SLC22A10 | 12883891, 12856180, 11023036, 1554704, 18021224, 4553030, 793184, 8725559, 8781017, 12739169 Closed in the default model.
MAR06170 | HCO3- [cytosol] + prostaglandin B1 [extracellular] + S-glutathionyl-2-4-dinitrobenzene [cytosol] -> HCO3- [extracellular] + prostaglandin B1 [cytosol] + S-glutathionyl-2-4-dinitrobenzene [extracellular] | several | - | SLCO1B1 | 14579113, 11076396 Closed in the default model.
MAR06171 | HCO3- [cytosol] + prostaglandin B1 [extracellular] + S-glutathionyl-ethacrynic acid [cytosol] -> HCO3- [extracellular] + prostaglandin B1 [cytosol] + S-glutathionyl-ethacrynic acid [extracellular] | several | - | SLCO1B1 | 14579113, 11076396 Closed in the default model.
MAR06226 | GSH [cytosol] + HCO3- [cytosol] + prostaglandin B1 [extracellular] -> GSH [extracellular] + HCO3- [extracellular] + prostaglandin B1 [cytosol] | several | - | SLCO2A1 | 11076394, 11076396, 14579113 Closed in the default model.
MAR06175 | glutathionyl-leukotriene C4 [cytosol] + HCO3- [cytosol] + prostaglandin C1 [extracellular] -> glutathionyl-leukotriene C4 [extracellular] + HCO3- [extracellular] + prostaglandin C1 [cytosol] | several | - | SLCO1B1 | 14579113, 11076396 Closed in the default model.
MAR06263 | prostaglandin C1 [cytosol] -> prostaglandin C1 [extracellular] | several | - | SLC22A10 | 12883891, 12856180, 11023036, 1554704, 18021224, 4553030, 793184, 8725559, 8781017, 12739169 Closed in the default model.
MAR06176 | HCO3- [cytosol] + prostaglandin C1 [extracellular] + S-glutathionyl-2-4-dinitrobenzene [cytosol] -> HCO3- [extracellular] + prostaglandin C1 [cytosol] + S-glutathionyl-2-4-dinitrobenzene [extracellular] | several | - | SLCO1B1 | 14579113, 11076396 Closed in the default model.
MAR06177 | HCO3- [cytosol] + prostaglandin C1 [extracellular] + S-glutathionyl-ethacrynic acid [cytosol] -> HCO3- [extracellular] + prostaglandin C1 [cytosol] + S-glutathionyl-ethacrynic acid [extracellular] | several | - | SLCO1B1 | 14579113, 11076396 Closed in the default model.
MAR06228 | GSH [cytosol] + HCO3- [cytosol] + prostaglandin C1 [extracellular] -> GSH [extracellular] + HCO3- [extracellular] + prostaglandin C1 [cytosol] | several | - | SLCO2A1 | 11076394, 11076396, 14579113 Closed in the default model.
MAR06178 | glutathionyl-leukotriene C4 [cytosol] + HCO3- [cytosol] + prostaglandin C2 [extracellular] -> glutathionyl-leukotriene C4 [extracellular] + HCO3- [extracellular] + prostaglandin C2 [cytosol] | several | - | SLCO1B1 | 14579113, 11076396 Closed in the default model.
MAR06264 | prostaglandin C2 [cytosol] -> prostaglandin C2 [extracellular] | several | - | SLC22A10 | 12883891, 12856180, 11023036, 1554704, 18021224, 4553030, 793184, 8725559, 8781017, 12739169 Closed in the default model.
MAR06179 | HCO3- [cytosol] + prostaglandin C2 [extracellular] + S-glutathionyl-2-4-dinitrobenzene [cytosol] -> HCO3- [extracellular] + prostaglandin C2 [cytosol] + S-glutathionyl-2-4-dinitrobenzene [extracellular] | several | - | SLCO1B1 | 14579113, 11076396 Closed in the default model.
MAR06180 | HCO3- [cytosol] + prostaglandin C2 [extracellular] + S-glutathionyl-ethacrynic acid [cytosol] -> HCO3- [extracellular] + prostaglandin C2 [cytosol] + S-glutathionyl-ethacrynic acid [extracellular] | several | - | SLCO1B1 | 14579113, 11076396 Closed in the default model.
MAR06229 | GSH [cytosol] + HCO3- [cytosol] + prostaglandin C2 [extracellular] -> GSH [extracellular] + HCO3- [extracellular] + prostaglandin C2 [cytosol] | several | - | SLCO2A1 | 11076394, 11076396, 14579113 Closed in the default model.
MAR06181 | glutathionyl-leukotriene C4 [cytosol] + HCO3- [cytosol] + prostaglandin D1 [extracellular] -> glutathionyl-leukotriene C4 [extracellular] + HCO3- [extracellular] + prostaglandin D1 [cytosol] | several | - | SLCO1B1 | 14579113, 11076396 Closed in the default model.
MAR06265 | prostaglandin D1 [cytosol] -> prostaglandin D1 [extracellular] | several | - | SLC22A10 | 12883891, 12856180, 11023036, 1554704, 18021224, 4553030, 793184, 8725559, 8781017, 12739169 Closed in the default model.
MAR06182 | HCO3- [cytosol] + prostaglandin D1 [extracellular] + S-glutathionyl-2-4-dinitrobenzene [cytosol] -> HCO3- [extracellular] + prostaglandin D1 [cytosol] + S-glutathionyl-2-4-dinitrobenzene [extracellular] | several | - | SLCO1B1 | 14579113, 11076396 Closed in the default model.
MAR06183 | HCO3- [cytosol] + prostaglandin D1 [extracellular] + S-glutathionyl-ethacrynic acid [cytosol] -> HCO3- [extracellular] + prostaglandin D1 [cytosol] + S-glutathionyl-ethacrynic acid [extracellular] | several | - | SLCO1B1 | 14579113, 11076396 Closed in the default model.
MAR06230 | GSH [cytosol] + HCO3- [cytosol] + prostaglandin D1 [extracellular] -> GSH [extracellular] + HCO3- [extracellular] + prostaglandin D1 [cytosol] | several | - | SLCO2A1 | 11076394, 11076396, 14579113 Closed in the default model.
MAR06184 | glutathionyl-leukotriene C4 [cytosol] + HCO3- [cytosol] + prostaglandin D2 [extracellular] -> glutathionyl-leukotriene C4 [extracellular] + HCO3- [extracellular] + prostaglandin D2 [cytosol] | several | - | SLCO1B1 | 14579113, 11076396 Closed in the default model.
MAR06187 | glutathionyl-leukotriene C4 [cytosol] + HCO3- [cytosol] + prostaglandin D3 [extracellular] -> glutathionyl-leukotriene C4 [extracellular] + HCO3- [extracellular] + prostaglandin D3 [cytosol] | several | - | SLCO1B1 | 14579113, 11076396 Closed in the default model.
MAR06267 | prostaglandin D3 [cytosol] -> prostaglandin D3 [extracellular] | several | - | SLC22A10 | 12883891, 12856180, 11023036, 1554704, 18021224, 4553030, 793184, 8725559, 8781017, 12739169 Closed in the default model.
MAR06188 | HCO3- [cytosol] + prostaglandin D3 [extracellular] + S-glutathionyl-2-4-dinitrobenzene [cytosol] -> HCO3- [extracellular] + prostaglandin D3 [cytosol] + S-glutathionyl-2-4-dinitrobenzene [extracellular] | several | - | SLCO1B1 | 14579113, 11076396 Closed in the default model.
MAR06189 | HCO3- [cytosol] + prostaglandin D3 [extracellular] + S-glutathionyl-ethacrynic acid [cytosol] -> HCO3- [extracellular] + prostaglandin D3 [cytosol] + S-glutathionyl-ethacrynic acid [extracellular] | several | - | SLCO1B1 | 14579113, 11076396 Closed in the default model.
MAR06232 | GSH [cytosol] + HCO3- [cytosol] + prostaglandin D3 [extracellular] -> GSH [extracellular] + HCO3- [extracellular] + prostaglandin D3 [cytosol] | several | - | SLCO2A1 | 11076394, 11076396, 14579113 Closed in the default model.
MAR06190 | glutathionyl-leukotriene C4 [cytosol] + HCO3- [cytosol] + prostaglandin E1 [extracellular] -> glutathionyl-leukotriene C4 [extracellular] + HCO3- [extracellular] + prostaglandin E1 [cytosol] | several | - | SLCO1B1 | 14579113, 11076396 Closed in the default model.
MAR08934 | ATP [cytosol] + H2O [cytosol] + prostaglandin E1 [cytosol] -> ADP [cytosol] + H+ [cytosol] + Pi [cytosol] + prostaglandin E1 [extracellular] | several | - | ABCC4 | - Closed in the default model.
MAR06191 | HCO3- [cytosol] + prostaglandin E1 [extracellular] + S-glutathionyl-2-4-dinitrobenzene [cytosol] -> HCO3- [extracellular] + prostaglandin E1 [cytosol] + S-glutathionyl-2-4-dinitrobenzene [extracellular] | several | - | SLCO1B1 | 14579113, 11076396 Closed in the default model.
MAR06192 | HCO3- [cytosol] + prostaglandin E1 [extracellular] + S-glutathionyl-ethacrynic acid [cytosol] -> HCO3- [extracellular] + prostaglandin E1 [cytosol] + S-glutathionyl-ethacrynic acid [extracellular] | several | - | SLCO1B1 | 14579113, 11076396 Closed in the default model.
MAR06233 | GSH [cytosol] + HCO3- [cytosol] + prostaglandin E1 [extracellular] -> GSH [extracellular] + HCO3- [extracellular] + prostaglandin E1 [cytosol] | several | - | SLCO2A1 | 11076394, 11076396, 14579113 Closed in the default model.
MAR06268 | prostaglandin E1 [extracellular] -> prostaglandin E1 [cytosol] | several | - | SLCO2A1 or SLCO3A1 | 12883891, 12856180, 11023036, 1554704, 18021224, 4553030, 793184, 8725559, 8781017, 12739169
MAR08933 | HCO3- [cytosol] + prostaglandin E1 [extracellular] -> HCO3- [extracellular] + prostaglandin E1 [cytosol] | several | - | SLCO2A1 | - Closed in the default model.
MAR06199 | glutathionyl-leukotriene C4 [cytosol] + HCO3- [cytosol] + prostaglandin F2alpha [extracellular] -> glutathionyl-leukotriene C4 [extracellular] + HCO3- [extracellular] + prostaglandin F2alpha [cytosol] | several | - | SLCO1B1 | 14579113, 11076396 Closed in the default model.
MAR06202 | glutathionyl-leukotriene C4 [cytosol] + HCO3- [cytosol] + prostaglandin F2beta [extracellular] -> glutathionyl-leukotriene C4 [extracellular] + HCO3- [extracellular] + prostaglandin F2beta [cytosol] | several | - | SLCO1B1 | 14579113, 11076396 Closed in the default model.
MAR06271 | prostaglandin F2beta [cytosol] -> prostaglandin F2beta [extracellular] | several | - | SLC22A10 | 12883891, 12856180, 11023036, 1554704, 18021224, 4553030, 793184, 8725559, 8781017, 12739169 Closed in the default model.
MAR06203 | HCO3- [cytosol] + prostaglandin F2beta [extracellular] + S-glutathionyl-2-4-dinitrobenzene [cytosol] -> HCO3- [extracellular] + prostaglandin F2beta [cytosol] + S-glutathionyl-2-4-dinitrobenzene [extracellular] | several | - | SLCO1B1 | 14579113, 11076396 Closed in the default model.
MAR06204 | HCO3- [cytosol] + prostaglandin F2beta [extracellular] + S-glutathionyl-ethacrynic acid [cytosol] -> HCO3- [extracellular] + prostaglandin F2beta [cytosol] + S-glutathionyl-ethacrynic acid [extracellular] | several | - | SLCO1B1 | 14579113, 11076396 Closed in the default model.
MAR06237 | GSH [cytosol] + HCO3- [cytosol] + prostaglandin F2beta [extracellular] -> GSH [extracellular] + HCO3- [extracellular] + prostaglandin F2beta [cytosol] | several | - | SLCO2A1 | 11076394, 11076396, 14579113 Closed in the default model.
MAR06205 | glutathionyl-leukotriene C4 [cytosol] + HCO3- [cytosol] + prostaglandin G2 [extracellular] -> glutathionyl-leukotriene C4 [extracellular] + HCO3- [extracellular] + prostaglandin G2 [cytosol] | several | - | SLCO1B1 | 14579113, 11076396 Closed in the default model.
MAR06272 | prostaglandin G2 [cytosol] -> prostaglandin G2 [extracellular] | several | - | SLC22A10 | 12883891, 12856180, 11023036, 1554704, 18021224, 4553030, 793184, 8725559, 8781017, 12739169 Closed in the default model.
MAR06206 | HCO3- [cytosol] + prostaglandin G2 [extracellular] + S-glutathionyl-2-4-dinitrobenzene [cytosol] -> HCO3- [extracellular] + prostaglandin G2 [cytosol] + S-glutathionyl-2-4-dinitrobenzene [extracellular] | several | - | SLCO1B1 | 14579113, 11076396 Closed in the default model.
MAR01306 | prostaglandin G2 [cytosol] -> prostaglandin G2 [endoplasmic reticulum] | several | - | - | - Closed in the default model.
MAR06207 | HCO3- [cytosol] + prostaglandin G2 [extracellular] + S-glutathionyl-ethacrynic acid [cytosol] -> HCO3- [extracellular] + prostaglandin G2 [cytosol] + S-glutathionyl-ethacrynic acid [extracellular] | several | - | SLCO1B1 | 14579113, 11076396 Closed in the default model.
MAR06238 | GSH [cytosol] + HCO3- [cytosol] + prostaglandin G2 [extracellular] -> GSH [extracellular] + HCO3- [extracellular] + prostaglandin G2 [cytosol] | several | - | SLCO2A1 | 11076394, 11076396, 14579113 Closed in the default model.
MAR06208 | glutathionyl-leukotriene C4 [cytosol] + HCO3- [cytosol] + prostaglandin H2 [extracellular] -> glutathionyl-leukotriene C4 [extracellular] + HCO3- [extracellular] + prostaglandin H2 [cytosol] | several | - | SLCO1B1 | 14579113, 11076396 Closed in the default model.
MAR06273 | prostaglandin H2 [cytosol] -> prostaglandin H2 [extracellular] | several | - | SLC22A10 | 12883891, 12856180, 11023036, 1554704, 18021224, 4553030, 793184, 8725559, 8781017, 12739169 Closed in the default model.
MAR06209 | HCO3- [cytosol] + prostaglandin H2 [extracellular] + S-glutathionyl-2-4-dinitrobenzene [cytosol] -> HCO3- [extracellular] + prostaglandin H2 [cytosol] + S-glutathionyl-2-4-dinitrobenzene [extracellular] | several | - | SLCO1B1 | 14579113, 11076396 Closed in the default model.
MAR01311 | prostaglandin H2 [cytosol] <-> prostaglandin H2 [endoplasmic reticulum] | several | - | - | -
MAR06210 | HCO3- [cytosol] + prostaglandin H2 [extracellular] + S-glutathionyl-ethacrynic acid [cytosol] -> HCO3- [extracellular] + prostaglandin H2 [cytosol] + S-glutathionyl-ethacrynic acid [extracellular] | several | - | SLCO1B1 | 14579113, 11076396 Closed in the default model.
MAR06239 | GSH [cytosol] + HCO3- [cytosol] + prostaglandin H2 [extracellular] -> GSH [extracellular] + HCO3- [extracellular] + prostaglandin H2 [cytosol] | several | - | SLCO2A1 | 11076394, 11076396, 14579113 Closed in the default model.
MAR08936 | HCO3- [cytosol] + prostaglandin H2 [extracellular] -> HCO3- [extracellular] + prostaglandin H2 [cytosol] | several | - | SLCO2A1 | - Closed in the default model.
MAR06211 | glutathionyl-leukotriene C4 [cytosol] + HCO3- [cytosol] + prostaglandin I2 [extracellular] -> glutathionyl-leukotriene C4 [extracellular] + HCO3- [extracellular] + prostaglandin I2 [cytosol] | several | - | SLCO1B1 | 14579113, 11076396 Closed in the default model.
MAR06274 | prostaglandin I2 [cytosol] -> prostaglandin I2 [extracellular] | several | - | SLC22A10 | 12883891, 12856180, 11023036, 1554704, 18021224, 4553030, 793184, 8725559, 8781017, 12739169 Closed in the default model.
MAR06212 | HCO3- [cytosol] + prostaglandin I2 [extracellular] + S-glutathionyl-2-4-dinitrobenzene [cytosol] -> HCO3- [extracellular] + prostaglandin I2 [cytosol] + S-glutathionyl-2-4-dinitrobenzene [extracellular] | several | - | SLCO1B1 | 14579113, 11076396 Closed in the default model.
MAR01309 | prostaglandin I2 [cytosol] -> prostaglandin I2 [endoplasmic reticulum] | several | - | - | - Closed in the default model.
Formation of Prostaglandin I2 | prostaglandin I2 -> 15-Keto-Prostaglandin F2A | cytosol | - | - | 21962087 Closed in the default model.
MAR06213 | HCO3- [cytosol] + prostaglandin I2 [extracellular] + S-glutathionyl-ethacrynic acid [cytosol] -> HCO3- [extracellular] + prostaglandin I2 [cytosol] + S-glutathionyl-ethacrynic acid [extracellular] | several | - | SLCO1B1 | 14579113, 11076396 Closed in the default model.
MAR06240 | GSH [cytosol] + HCO3- [cytosol] + prostaglandin I2 [extracellular] -> GSH [extracellular] + HCO3- [extracellular] + prostaglandin I2 [cytosol] | several | - | SLCO2A1 | 11076394, 11076396, 14579113 Closed in the default model.
MAR08937 | HCO3- [cytosol] + prostaglandin I2 [extracellular] -> HCO3- [extracellular] + prostaglandin I2 [cytosol] | several | - | - | - Closed in the default model.
Resistance-Nodulation-Cell Division (Rnd) Tcdb:2.A.60.1.14 | glutathionyl-leukotriene C4 [cytosol] + HCO3- [cytosol] + Chenodeoxycholate [extracellular] -> glutathionyl-leukotriene C4 [extracellular] + HCO3- [extracellular] + Chenodeoxycholate [cytosol] | several | - | SLCO1A2 | 11076394, 11076396, 14579113 Closed in the default model.
ATP-Binding Cassette (ABC) Tcdb:3.A.1.208.2 | ATP [cytosol] + H2O [cytosol] + Chenodeoxycholate [cytosol] -> ADP [cytosol] + H+ [cytosol] + Pi [cytosol] + Chenodeoxycholate [extracellular] | several | - | ABCC2 | 14716480, 15209530, 15297262 Closed in the default model.
Glycoside-Pentoside-Hexuronide (Gph):Cation Symporter Tcdb:2.A.28.1.1 | 2 Na+ [extracellular] + Chenodeoxycholate [extracellular] -> 2 Na+ [cytosol] + Chenodeoxycholate [cytosol] | several | - | SLC10A1 | 11076396, 11819755, 17404808, 6384004 Closed in the default model.
Facilitated Diffusion | Chenodeoxycholate [cytosol] -> Chenodeoxycholate [endoplasmic reticulum] | several | - | - | 15975683 Closed in the default model.
Formation of Sulfochenodeoxycholate | PAPS + Chenodeoxycholate -> H+ + PAP + sulfochenodeoxycholate | cytosol | - | SULT2A1 | 19131563, 16949895 Closed in the default model.
Resistance-Nodulation-Cell Division (Rnd) Tcdb:2.A.60.1.14 | HCO3- [cytosol] + S-glutathionyl-2-4-dinitrobenzene [cytosol] + Chenodeoxycholate [extracellular] -> HCO3- [extracellular] + S-glutathionyl-2-4-dinitrobenzene [extracellular] + Chenodeoxycholate [cytosol] | several | - | SLCO1A2 | 11076394, 11076396, 14579113 Closed in the default model.
Resistance-Nodulation-Cell Division (Rnd) Tcdb:2.A.60.1.14 | HCO3- [cytosol] + S-glutathionyl-ethacrynic acid [cytosol] + Chenodeoxycholate [extracellular] -> HCO3- [extracellular] + S-glutathionyl-ethacrynic acid [extracellular] + Chenodeoxycholate [cytosol] | several | - | SLCO1A2 | 11076394, 11076396, 14579113
Resistance-Nodulation-Cell Division (Rnd) Tcdb:2.A.60.1.5 | glutathionyl-leukotriene C4 [cytosol] + HCO3- [cytosol] + 10-HETE [extracellular] -> 10-HETE [cytosol] + glutathionyl-leukotriene C4 [extracellular] + HCO3- [extracellular] | several | - | SLCO1B1 | 11076396, 14579113 Closed in the default model.
Transport of W-Hydroxyl Arachidonic Acid, Active Transport | 10-HETE [cytosol] + ATP [cytosol] + H2O [cytosol] -> ADP [cytosol] + H+ [cytosol] + Pi [cytosol] + 10-HETE [extracellular] | several | - | - | 24653705, 9831619, 5555776, 23104810 Closed in the default model.
Resistance-Nodulation-Cell Division (Rnd) Tcdb:2.A.60.1.5 | HCO3- [cytosol] + S-glutathionyl-2-4-dinitrobenzene [cytosol] + 10-HETE [extracellular] -> 10-HETE [cytosol] + HCO3- [extracellular] + S-glutathionyl-2-4-dinitrobenzene [extracellular] | several | - | SLCO1B1 | 11076396, 14579113 Closed in the default model.
Transport of W-Hydroxyl Arachidonic Acid, Diffusion | 10-HETE [cytosol] -> 10-HETE [extracellular] | several | - | - | - Closed in the default model.
Resistance-Nodulation-Cell Division (Rnd) Tcdb:2.A.60.1.5 | HCO3- [cytosol] + S-glutathionyl-ethacrynic acid [cytosol] + 10-HETE [extracellular] -> 10-HETE [cytosol] + HCO3- [extracellular] + S-glutathionyl-ethacrynic acid [extracellular] | several | - | SLCO1B1 | 11076396, 14579113 Closed in the default model.
Resistance-Nodulation-Cell Division (Rnd) Tcdb:2.A.60.1.2 | GSH [cytosol] + HCO3- [cytosol] + 10-HETE [extracellular] -> 10-HETE [cytosol] + GSH [extracellular] + HCO3- [extracellular] | several | - | SLCO2A1 | 11076394, 11076396, 14579113 Closed in the default model.
Organic Anion Transporter 5 Utilized Transport | 10-HETE [extracellular] -> 10-HETE [cytosol] | several | - | SLC22A10 | 11023036, 12739169, 12856180, 12883891, 1554704, 18021224, 4553030, 793184, 8725559, 8781017 Closed in the default model.
MAR06331 | oxalate [cytosol] + Pi [mitochondria] -> oxalate [mitochondria] + Pi [cytosol] | several | - | SLC25A10 | 14598172, 10585886, 4424886, 4441366, 5099217, 8329439 Closed in the default model.
Mitochondrial Carrier (Mc) Tcdb:2.A.29.7.2 | citrate [mitochondria] + oxalate [cytosol] -> citrate [cytosol] + oxalate [mitochondria] | several | - | SLC25A1 | 14598172, 16919238, 17173541, 18406340, 8132483 Closed in the default model.
Mitochondrial Carrier (Mc) Tcdb:2.A.29.7.2 | citrate [cytosol] + succinate [mitochondria] <-> citrate [mitochondria] + succinate [cytosol] | several | - | SLC25A1 | 14598172, 16919238, 17173541, 18406340, 8132483
Mitochondrial Carrier (Mc) Tcdb:2.A.29.7.2 | AKG [cytosol] + citrate [mitochondria] -> AKG [mitochondria] + citrate [cytosol] | several | - | SLC25A1 | 14598172, 16919238, 17173541, 18406340, 8132483 Closed in the default model.
MAR04862 | Pi [mitochondria] + succinate [cytosol] -> Pi [cytosol] + succinate [mitochondria] | several | - | SLC25A10 | 14598172, 10585886, 4424886, 4441366, 5099217, 8329439
MAR04854 | fumarate [cytosol] + succinate [mitochondria] -> fumarate [mitochondria] + succinate [cytosol] | several | - | SLC25A10 | 14598172, 17173541, 18406340, 10585886, 4424886, 4441366, 5099217, 8329439 Closed in the default model.
MAR04863 | succinate [cytosol] + sulfate [mitochondria] -> succinate [mitochondria] + sulfate [cytosol] | several | - | SLC25A10 | 14598172, 10585886, 4424886, 4441366, 5099217, 8329439 Closed in the default model.
MAR04864 | succinate [cytosol] + sulfite [mitochondria] <-> succinate [mitochondria] + sulfite [cytosol] | several | - | SLC25A10 | 14598172, 10585886, 4424886, 4441366, 5099217, 8329439
MAR03951 | Na+ [cytosol] + sulfite [cytosol] -> Na+ [extracellular] + sulfite [extracellular] | several | - | - | - Closed in the default model.
Transport of Methylmalonate, Antiport with Sulphite | methylmalonate [cytosol] + sulfite [extracellular] -> sulfite [cytosol] + methylmalonate [extracellular] | several | - | - | 18213522 Closed in the default model.
MAR04184 | 2 ferricytochrome C [mitochondria] + H2O [cytosol] + sulfite [cytosol] -> 2 ferrocytochrome C [mitochondria] + 2 H+ [cytosol] + sulfate [cytosol] | several | 1.8.2.1 | SUOX | 17459792 Closed in the default model.
MAR06987 | succinate [cytosol] <-> succinate [peroxisome] | several | - | - | -
Mitochondrial Carrier (Mc) Tcdb:2.A.29.7.2 | isocitrate [mitochondria] + succinate [cytosol] -> isocitrate [cytosol] + succinate [mitochondria] | several | - | SLC25A1 | 14598172, 16919238, 17173541, 18406340, 8132483 Closed in the default model.
Mitochondrial Carrier (Mc) Tcdb:2.A.29.7.2 | isocitrate [mitochondria] + oxalate [cytosol] -> isocitrate [cytosol] + oxalate [mitochondria] | several | - | SLC25A1 | 14598172, 16919238, 17173541, 18406340, 8132483 Closed in the default model.
MAR04867 | malate [cytosol] + sulfate [mitochondria] -> malate [mitochondria] + sulfate [cytosol] | several | - | SLC25A10 | 14598172, 10585886, 4424886, 4441366, 5099217, 8329439 Closed in the default model.
MAR04868 | malate [cytosol] + sulfite [mitochondria] -> malate [mitochondria] + sulfite [cytosol] | several | - | SLC25A10 | 14598172, 10585886, 4424886, 4441366, 5099217, 8329439 Closed in the default model.
Transport of L-Malate | malate [extracellular] <-> malate [cytosol] | several | - | - | -
Transport of Kynurenic Acid | AKG [cytosol] + 4-hydroxy-2-quinolinecarboxylic acid [extracellular] -> 4-hydroxy-2-quinolinecarboxylic acid [cytosol] + AKG [extracellular] | several | - | SLC22A8 or SLC22A6 | - Closed in the default model.
Transport of Kynurenic Acid | 4-hydroxy-2-quinolinecarboxylic acid [extracellular] <-> 4-hydroxy-2-quinolinecarboxylic acid [cytosol] | several | - | - | -
Transport of Glutarate, Extracellular, Antiport | AKG [extracellular] + Glutarate [cytosol] -> AKG [cytosol] + Glutarate [extracellular] | several | - | SLC22A8 | - Closed in the default model.
Transport by Oat1/Oat3 into Extracellular Space | AKG [cytosol] + 5-hydroxytryptophol [extracellular] <-> 5-hydroxytryptophol [cytosol] + AKG [extracellular] | several | - | SLC22A8 or SLC22A6 | 14737013
Folate Transport by OATP | folate [extracellular] + HCO3- [cytosol] -> folate [cytosol] + HCO3- [extracellular] | several | - | SLCO1A2 or SLCO1B1 | - Closed in the default model.
MAR07685 | hydroxide [extracellular] + THF [cytosol] <-> hydroxide [cytosol] + THF [extracellular] | several | - | SLC19A1 | 9602167
MAR07686 | hydroxide [cytosol] + thiamin-P [extracellular] -> hydroxide [extracellular] + thiamin-P [cytosol] | several | - | SLC19A1 | 9602167 Closed in the default model.
MAR07687 | 3 hydroxide [extracellular] + thiamin-PPP [cytosol] -> 3 hydroxide [cytosol] + thiamin-PPP [extracellular] | several | - | SLC19A1 | 9602167 Closed in the default model.
MAR08745 | hydroxide [cytosol] + thiamin-P [mitochondria] -> hydroxide [mitochondria] + thiamin-P [cytosol] | several | - | - | - Closed in the default model.
Thiamine Monophosphate Transport, Mitochondrial | H2O [mitochondria] + thiamin-P [cytosol] -> H2O [cytosol] + thiamin-P [mitochondria] | several | - | - | 12014993, 9755848 Closed in the default model.
Hydroxyprogesterone Transport, Antiport | 20alpha-hydroxy-4-pregnen-3-one [extracellular] + hydroxide [cytosol] <-> 20alpha-hydroxy-4-pregnen-3-one [cytosol] + hydroxide [extracellular] | several | - | SLC19A1 | 17687501
MAR07977 | 20alpha-hydroxy-4-pregnen-3-one [cytosol] -> 20alpha-hydroxy-4-pregnen-3-one [extracellular] | several | - | - | - Closed in the default model.
Hydroxyprogesterone Transport, Active | 20alpha-hydroxy-4-pregnen-3-one [extracellular] + ATP [cytosol] + H2O [cytosol] + Na+ [extracellular] -> 20alpha-hydroxy-4-pregnen-3-one [cytosol] + ADP [cytosol] + H+ [cytosol] + Na+ [cytosol] + Pi [cytosol] | several | - | - | 14980004 Closed in the default model.
Transport of Trans-4-Coumarate, Extracellular | 4-coumarate [cytosol] + hydroxide [extracellular] <-> hydroxide [cytosol] + 4-coumarate [extracellular] | several | - | SLC22A11 | 21538853, 17229912
Transport by Rfc into Extracellular Space | hydroxide [cytosol] + 5,10-methylene-THF [extracellular] <-> 5,10-methylene-THF [cytosol] + hydroxide [extracellular] | several | - | SLC19A1 | 12852262
MAR03950 | 5,10-methylene-THF [cytosol] <-> 5,10-methylene-THF [mitochondria] | several | - | - | -
Transport by ABCa11 into Extracellular Space | 5,10-methylene-THF [cytosol] + ATP [cytosol] + H2O [cytosol] -> ADP [cytosol] + H+ [cytosol] + Pi [cytosol] + 5,10-methylene-THF [extracellular] | several | - | ABCB4 or ABCC2 or ABCC1 or ABCC5 or ABCG2 or ABCC11 or ABCC4 | 21568705 Closed in the default model.
Transport by Pcet into Extracellular Space | H+ [extracellular] + 5,10-methylene-THF [extracellular] -> 5,10-methylene-THF [cytosol] + H+ [cytosol] | several | - | SLC46A1 | 24653705, 23609145 Closed in the default model.
Transport by Folr into Extracellular Space | 5,10-methylene-THF [extracellular] -> 5,10-methylene-THF [cytosol] | several | 3.6.3.44 | FOLR1 or FOLR3 or FOLR2 | 21568705 Closed in the default model.
Tetrahydrofolate Transport via Anion Antiport | H2O [cytosol] + THF [extracellular] -> H2O [extracellular] + THF [cytosol] | several | - | SLC19A1 | 11375437, 14770311 Closed in the default model.
MAR03952 | THF [cytosol] -> THF [mitochondria] | several | - | - | - Closed in the default model.
MAR08134 | THF [cytosol] <-> THF [lysosome] | several | - | - | -
MAR06524 | chloride [extracellular] + Na+ [extracellular] -> chloride [cytosol] + Na+ [cytosol] | several | - | SLC12A3 | - Closed in the default model.
MAR06525 | chloride [extracellular] + HCO3- [cytosol] -> chloride [cytosol] + HCO3- [extracellular] | several | - | SLC4A1 or CELSR3 or SLC26A4 or SLC26A3 or SLC4A9 or SLC4A3 or SLC4A2 | - Closed in the default model.
MAR06526 | 2 chloride [extracellular] + Na+ [extracellular] + NH4+ [extracellular] -> 2 chloride [cytosol] + Na+ [cytosol] + NH4+ [cytosol] | several | - | SLC12A2 or SLC12A1 | - Closed in the default model.
MAR06527 | chloride [extracellular] + NH4+ [extracellular] -> chloride [cytosol] + NH4+ [cytosol] | several | - | SLC12A7 or SLC12A4 or SLC12A6 | - Closed in the default model.
MAR06532 | 2 chloride [extracellular] + HCO3- [cytosol] -> 2 chloride [cytosol] + HCO3- [extracellular] | several | - | SLC4A8 or SLC4A10 or SLC26A6 | - Closed in the default model.
MAR06534 | chloride [extracellular] + 2 HCO3- [cytosol] -> chloride [cytosol] + 2 HCO3- [extracellular] | several | - | SLC26A8 or SLC26A7 or SLC26A2 or SLC26A9 | - Closed in the default model.
MAR08670 | 2 chloride [extracellular] + formate [cytosol] -> 2 chloride [cytosol] + formate [extracellular] | several | - | SLC26A6 | - Closed in the default model.
MAR08671 | chloride [extracellular] + 2 iodide [cytosol] -> chloride [cytosol] + 2 iodide [extracellular] | several | - | SLC26A4 | - Closed in the default model.
MAR06989 | iodide [extracellular] + Na+ [extracellular] -> iodide [cytosol] + Na+ [cytosol] | several | - | SLC5A5 | -
MAR07739 | iodide [cytosol] -> iodide [extracellular] | several | - | SLC5A8 | - Closed in the default model.
MAR08924 | iodide [extracellular] + 2 Na+ [extracellular] -> iodide [cytosol] + 2 Na+ [cytosol] | several | - | SLC5A5 | - Closed in the default model.
MAR06990 | iodide [cytosol] -> iodide [endoplasmic reticulum] | several | - | - | - Closed in the default model.
MAR09591 | alanine [extracellular] + chloride [extracellular] + 2 Na+ [extracellular] -> alanine [cytosol] + chloride [cytosol] + 2 Na+ [cytosol] | several | - | SLC6A9 or SLC6A14 | - Closed in the default model.
MAR05458 | alanine [cytosol] + glycine [extracellular] <-> alanine [extracellular] + glycine [cytosol] | several | - | SLC7A5 or SLC7A10 or SLC3A2 | 14770309, 14770310
MAR05077 | alanine [extracellular] -> alanine [cytosol] | several | - | (SLC7A8 and SLC3A2) or SLC7A2 or SLC7A5 or SLC36A1 or SLC7A10 or SLC7A1 or SLC43A1 or SLC7A7 or SLC7A3 or SLC43A2 | 12930836, 16288981, 911815, 10049700, 10574970, 11389679, 11557028, 11564694, 12824232, 14574404 Closed in the default model.
MAR05473 | alanine [cytosol] + glutamine [extracellular] <-> alanine [extracellular] + glutamine [cytosol] | several | - | SLC7A5 or SLC7A10 or SLC3A2 | 14770309, 14770310
MAR05305 | alanine [extracellular] + Na+ [extracellular] -> alanine [cytosol] + Na+ [cytosol] | several | - | SLC7A2 or SLC6A15 or SLC1A5 or SLC38A1 or SLC1A4 or SLC38A2 or SLC38A4 or SLC7A1 or SLC7A3 or SLC6A19 or SLC6A14 | 12845534, 10823827, 11452978, 15632147 Closed in the default model.
MAR05474 | alanine [cytosol] + serine [extracellular] <-> alanine [extracellular] + serine [cytosol] | several | - | SLC7A5 | 14770309, 14770310
MAR05307 | alanine [extracellular] + H+ [cytosol] + 2 Na+ [extracellular] -> alanine [cytosol] + H+ [extracellular] + 2 Na+ [cytosol] | several | - | SLC38A5 or SLC38A3 | - Closed in the default model.
MAR05475 | alanine [cytosol] + methionine [extracellular] <-> alanine [extracellular] + methionine [cytosol] | several | - | SLC7A5 | 14770309, 14770310
MAR05476 | alanine [cytosol] + tryptophan [extracellular] <-> alanine [extracellular] + tryptophan [cytosol] | several | - | SLC7A5 | 14770309, 14770310
MAR05477 | alanine [cytosol] + phenylalanine [extracellular] <-> alanine [extracellular] + phenylalanine [cytosol] | several | - | SLC7A5 | 14770309, 14770310
MAR05478 | alanine [cytosol] + tyrosine [extracellular] <-> alanine [extracellular] + tyrosine [cytosol] | several | - | SLC7A5 | 14770309, 14770310
MAR05479 | alanine [cytosol] + cysteine [extracellular] <-> alanine [extracellular] + cysteine [cytosol] | several | - | SLC7A5 | 14770309, 14770310
MAR05480 | alanine [cytosol] + leucine [extracellular] <-> alanine [extracellular] + leucine [cytosol] | several | - | SLC7A5 | 14770309, 14770310
MAR05481 | alanine [cytosol] + proline [extracellular] <-> alanine [extracellular] + proline [cytosol] | several | - | SLC7A5 | 14770309, 14770310
MAR05482 | alanine [cytosol] + asparagine [extracellular] <-> alanine [extracellular] + asparagine [cytosol] | several | - | SLC7A5 | 14770309, 14770310
MAR05483 | alanine [cytosol] + valine [extracellular] <-> alanine [extracellular] + valine [cytosol] | several | - | SLC7A5 | 14770309, 14770310
MAR05484 | alanine [cytosol] + threonine [extracellular] <-> alanine [extracellular] + threonine [cytosol] | several | - | SLC7A5 | 14770309, 14770310
MAR05485 | alanine [cytosol] + homoserine [extracellular] <-> alanine [extracellular] + homoserine [cytosol] | several | - | SLC7A5 | 14770309, 14770310
MAR05486 | alanine [cytosol] + isoleucine [extracellular] <-> alanine [extracellular] + isoleucine [cytosol] | several | - | SLC7A5 | 14770309, 14770310
MAR05602 | alanine [extracellular] + glycine [cytosol] + Na+ [extracellular] -> alanine [cytosol] + glycine [extracellular] + Na+ [cytosol] | several | - | SLC7A6 or SLC7A5 | 14770309, 14770310
MAR05587 | alanine [cytosol] + glycine [extracellular] + Na+ [extracellular] -> alanine [extracellular] + glycine [cytosol] + Na+ [cytosol] | several | - | SLC7A6 or SLC7A5 | 14770309, 14770310
MAR05603 | alanine [extracellular] + glutamine [cytosol] + Na+ [extracellular] -> alanine [cytosol] + glutamine [extracellular] + Na+ [cytosol] | several | - | SLC7A6 or SLC1A5 | 14770309, 14770310
MAR05618 | alanine [cytosol] + glutamine [extracellular] + Na+ [extracellular] -> alanine [extracellular] + glutamine [cytosol] + Na+ [cytosol] | several | - | SLC7A6 or SLC1A5 | 14770309, 14770310
MAR05604 | alanine [extracellular] + Na+ [extracellular] + serine [cytosol] -> alanine [cytosol] + Na+ [cytosol] + serine [extracellular] | several | - | SLC7A6 or SLC1A5 or SLC1A4 | 14770309, 14770310 Closed in the default model.
MAR05633 | alanine [cytosol] + Na+ [extracellular] + serine [extracellular] -> alanine [extracellular] + Na+ [cytosol] + serine [cytosol] | several | - | SLC7A6 or SLC1A5 or SLC1A4 | 14770309, 14770310 Closed in the default model.
MAR05605 | alanine [extracellular] + methionine [cytosol] + Na+ [extracellular] -> alanine [cytosol] + methionine [extracellular] + Na+ [cytosol] | several | - | SLC7A6 or SLC7A5 | 14770309, 14770310
MAR05648 | alanine [cytosol] + methionine [extracellular] + Na+ [extracellular] -> alanine [extracellular] + methionine [cytosol] + Na+ [cytosol] | several | - | SLC7A6 or SLC7A5 | 14770309, 14770310
MAR05606 | alanine [extracellular] + Na+ [extracellular] + tryptophan [cytosol] -> alanine [cytosol] + Na+ [cytosol] + tryptophan [extracellular] | several | - | SLC7A6 or SLC7A5 | 14770309, 14770310
MAR05663 | alanine [cytosol] + Na+ [extracellular] + tryptophan [extracellular] -> alanine [extracellular] + Na+ [cytosol] + tryptophan [cytosol] | several | - | SLC7A6 or SLC7A5 | 14770309, 14770310
MAR05607 | alanine [extracellular] + Na+ [extracellular] + phenylalanine [cytosol] -> alanine [cytosol] + Na+ [cytosol] + phenylalanine [extracellular] | several | - | SLC7A6 or SLC7A5 | 14770309, 14770310
MAR05678 | alanine [cytosol] + Na+ [extracellular] + phenylalanine [extracellular] -> alanine [extracellular] + Na+ [cytosol] + phenylalanine [cytosol] | several | - | SLC7A6 | 14770309, 14770310
MAR05608 | alanine [extracellular] + Na+ [extracellular] + tyrosine [cytosol] -> alanine [cytosol] + Na+ [cytosol] + tyrosine [extracellular] | several | - | SLC7A6 or SLC7A5 | 14770309, 14770310
MAR05693 | alanine [cytosol] + Na+ [extracellular] + tyrosine [extracellular] -> alanine [extracellular] + Na+ [cytosol] + tyrosine [cytosol] | several | - | SLC7A6 | 14770309, 14770310
MAR05609 | alanine [extracellular] + cysteine [cytosol] + Na+ [extracellular] -> alanine [cytosol] + cysteine [extracellular] + Na+ [cytosol] | several | - | SLC7A6 or SLC1A5 or SLC1A4 | 14770309, 14770310 Closed in the default model.
MAR05708 | alanine [cytosol] + cysteine [extracellular] + Na+ [extracellular] -> alanine [extracellular] + cysteine [cytosol] + Na+ [cytosol] | several | - | SLC7A6 or SLC1A5 or SLC1A4 | 14770309, 14770310 Closed in the default model.
MAR05610 | alanine [extracellular] + leucine [cytosol] + Na+ [extracellular] -> alanine [cytosol] + leucine [extracellular] + Na+ [cytosol] | several | - | SLC7A6 or SLC7A5 | 14770309, 14770310
MAR05723 | alanine [cytosol] + leucine [extracellular] + Na+ [extracellular] -> alanine [extracellular] + leucine [cytosol] + Na+ [cytosol] | several | - | SLC7A6 | 14770309, 14770310
MAR05611 | alanine [extracellular] + Na+ [extracellular] + proline [cytosol] -> alanine [cytosol] + Na+ [cytosol] + proline [extracellular] | several | - | SLC7A6 or SLC7A5 | 14770309, 14770310
MAR05738 | alanine [cytosol] + Na+ [extracellular] + proline [extracellular] -> alanine [extracellular] + Na+ [cytosol] + proline [cytosol] | several | - | SLC7A6 | 14770309, 14770310
MAR05612 | alanine [extracellular] + asparagine [cytosol] + Na+ [extracellular] -> alanine [cytosol] + asparagine [extracellular] + Na+ [cytosol] | several | - | SLC7A6 or SLC1A5 | 14770309, 14770310